Model Exported from COBRA Toolbox (emilpaulitz/PCM): MetaCyc:L-leucine biosynthesis
Organism: an organism or community that the file does not name
6 reactions and 8 genes.

reaction | equation | compartment | EC | gene rule | PMID
R01090: L-Leucine:2-oxoglutarate aminotransferase | alpha-Ketoglutarate, 2-Oxoglutarate + L-Leucine <-> Glutamate + 4-Methyl-2-oxopentanoate | chloroplast | 2.6.1.42 | ATTsu_0_3G45470 | -
R01213: acetyl-CoA:3-methyl-2-oxobutanoate C-acetyltransferase (thioester-hydrolysing, carboxymethyl-forming); | H2O, water + [FA0705] CoA 2:0 [Acetyl coenzyme A] + 3-Methyl-2-oxobutanoate -> CoA + H+, proton + alpha-Isopropylmalate | chloroplast | 2.3.3.13 | ATTsu_0_1G27120 or ATTsu_0_1G66520 or ATTsu_0_5G29860 or ATTsu_0_5G29870 | -
R03968: 2-Isopropylmalate hydro-lyase | 2 H+, proton + alpha-Isopropylmalate <-> H2O, water + 2-Isopropylmaleate | chloroplast | 4.2.1.33 | ATTsu_0_2G42260 and ATTsu_0_4G20580 | -
R04001: 3-Isopropylmalate hydro-lyase | 2 H+, proton + (2R,3S)-3-Isopropylmalate <-> H2O, water + 2-Isopropylmaleate | chloroplast | 4.2.1.33 | ATTsu_0_2G42260 and ATTsu_0_4G20580 | -
R04426: (2R,3S)-3-isopropylmalate:NAD+ oxidoreductase | NAD+ + H+, proton + (2R,3S)-3-Isopropylmalate -> NADH + (2S)-2-Isopropyl-3-oxosuccinate | chloroplast | 1.1.1.85 | ATTsu_0_1G72710 | -
R01652: 2-Oxo-4-methyl-3-carboxypentanoate decarboxylation | (2S)-2-Isopropyl-3-oxosuccinate -> CO2, carbon dioxide + H+, proton + 4-Methyl-2-oxopentanoate | chloroplast | 1.1.1.85 | ATTsu_0_1G72710 | -

Genes: ATTsu_0_3G45470, ATTsu_0_1G27120, ATTsu_0_1G66520, ATTsu_0_5G29860, ATTsu_0_5G29870, ATTsu_0_1G72710, ATTsu_0_2G42260, ATTsu_0_4G20580